Path2Models BMID000000141440: Glycine, serine and threonine metabolism
Organism: Archaeoglobus profundus (strain DSM 5631 / JCM 9629 / NBRC 100127 / Av18)
19 reactions and 30 genes.
The model assigns no subsystems; reactions are grouped by the KEGG pathway of their KEGG reaction, so a group may be only a fragment of its pathway. Arrows are two-way because the pipeline did not curate directions.

reaction | equation | compartment | EC | gene rule | PMID
ATP:L-aspartate 4-phosphotransferase | ATP + L-aspartate(1-) ⇌ 4-phosphonato-L-aspartic acid(2-) + ADP | intracellular | 2.7.2.4 | ARCPR_RS03535 or MetaCyc_GJI1_1613_MONOMER or MetaCyc_GJI1_725_MONOMER | -
L-Aspartate-4-semialdehyde:NADP+ oxidoreductase (phosphorylating) | H(+) + 4-phosphonato-L-aspartic acid(2-) + NADPH ⇌ L-aspartate 4-semialdehyde + NADP(+) + phosphate | intracellular | 1.2.1.11 | asd or MetaCyc_GJI1_1872_MONOMER | -
L-Homoserine:NAD+ oxidoreductase | H(+) + NADH(2-) + L-aspartate 4-semialdehyde ⇌ L-homoserine zwitterion + NAD(+) | intracellular | 1.1.1.3 | ARCPR_RS01375 | -
L-homoserine:NADP+ oxidoreductase | H(+) + L-aspartate 4-semialdehyde + NADPH ⇌ L-homoserine zwitterion + NADP(+) | intracellular | 1.1.1.3 | ARCPR_RS01375 or MetaCyc_GJI1_284_MONOMER | -
ATP:L-homoserine O-phosphotransferase | H(+) + O-phosphonato-L-homoserine(2-) + ADP ⇌ ATP + L-homoserine zwitterion | intracellular | 2.7.1.39 | - | -
D-Glycerate:NADP+ 2-oxidoreductase | H(+) + 3-hydroxypyruvate + NADPH ⇌ D-glycerate + NADP(+) | intracellular | 1.1.1.79, 1.1.1.81, 1.1.1.92 | MetaCyc_GJI1_249_MONOMER | -
ATP:(R)-glycerate 2-phosphotransferase | H(+) + 2-phospho-D-glycerate + ADP ⇌ D-glycerate + ATP | intracellular | 2.7.1.165, 2.7.1.31 | ARCPR_RS01205 | -
D-Glycerate:NAD+ 2-oxidoreductase | H(+) + NADH(2-) + 3-hydroxypyruvate ⇌ D-glycerate + NAD(+) | intracellular | 1.1.1.26, 1.1.1.29, 1.1.1.79, 1.1.1.81 | - | -
3-Phospho-D-glycerate:NAD+ 2-oxidoreductase | H(+) + NADH(2-) + 3-phospho-hydroxypyruvate ⇌ 3-phospho-D-glycerate + NAD(+) | intracellular | 1.1.1.95 | serA or MetaCyc_GJI1_708_MONOMER | -
2-Phospho-D-glycerate 2,3-phosphomutase | 3-phospho-D-glycerate ⇌ 2-phospho-D-glycerate | intracellular | 5.4.2.1, 5.4.2.4 | ARCPR_RS06425 or ARCPR_RS08305 or MetaCyc_GJI1_1325_MONOMER or MetaCyc_GJI1_1712_MONOMER | -
O-phospho-L-serine phosphohydrolase | H2O + O-phospho-L-serine ⇌ L-serine + phosphate | intracellular | 3.1.3.2, 3.1.3.26, 3.1.3.3, 3.1.3.8 | serB or MetaCyc_GJI1_1512_MONOMER | -
5,10-Methylenetetrahydrofolate:glycine hydroxymethyltransferase | (6R)-5,10-methylenetetrahydrofolate + H2O + glycine ⇌ L-serine + (6S)-5,6,7,8-tetrahydrofolate | intracellular | 2.1.2.1 | glyA or glyA or MetaCyc_GJI1_704_MONOMER or MetaCyc_GJI1_1636_MONOMER | -
CDP-diacylglycerol:L-serine 3-phosphatidyltransferase | H(+) + CMP + 3-sn-phosphatidyl-L-serine ⇌ a CDP-diacylglycerol + L-serine | intracellular | 2.7.8.8 | pssA or MetaCyc_GJI1_888_MONOMER | -
L-serine hydro-lyase [adding 1-C-(indol-3-yl)glycerol 3-phosphate; L-tryptophan and glyceraldehyde-3-phosphate-forming] | H2O + D-glyceraldehyde 3-phosphate + L-tryptophan zwitterion ⇌ L-serine + (1S,2R)-1-C-(indol-3-yl)glycerol 3-phosphate(2-) | intracellular | 4.2.1.20 | trpA or trpB or ARCPR_RS07805 or MetaCyc_GJI1_212_MONOMER or MetaCyc_GJI1_211_MONOMER | -
L-Serine:glyoxylate aminotransferase | L-serine + glyoxylate ⇌ glycine + 3-hydroxypyruvate | intracellular | 2.6.1.45 | glyA or glyA | -
S-aminomethyldihydrolipoylprotein:(6S)-tetrahydrofolate aminomethyltransferase (ammonia-forming) | NH4(+) + dihydrolipoylprotein + (6R)-5,10-methylenetetrahydrofolate ⇌ (6S)-5,6,7,8-tetrahydrofolate + S(8)-aminomethyldihydrolipoylprotein | intracellular | 2.1.2.10 | glyA or glyA | -
O-phospho-L-homoserine phosphate-lyase (adding water;L-threonine-forming) | O-phosphonato-L-homoserine(2-) + H2O ⇌ L-threonine zwitterion + phosphate | intracellular | 4.2.3.1, 4.2.99.2 | thrC or MetaCyc_GJI1_1641_MONOMER | -
Trimethylaminoacetate:L-homosysteine S-methyltransferase | homocysteine zwitterion + betaine ⇌ N,N-dimethylglycine zwitterion + L-methionine zwitterion | intracellular | 2.1.1.5 | ARCPR_RS00205 | -
3-Phosphoserine:2-oxoglutarate aminotransferase | 2-oxoglutarate + O-phospho-L-serine ⇌ 3-phospho-hydroxypyruvate + L-glutamate | intracellular | 2.6.1.52 | - | -